Recon3D_Harvey_Used_in_Script_120502 (opencobra/COBRA.papers): Lysine metabolism
Organism: Homo sapiens
27 reactions and 13 genes.

reaction | equation | compartment | EC | gene rule | PMID
LYSOXp: Transport of L-Lysine Oxidase, Peroxisomal | O2 + H2O + L-Lysine → Hydrogen peroxide + Ammonium + 6-Amino-2-oxohexanoate | peroxisome | 1.4.3.14 | - | -
PPD2CSPp: Ppd2Cspp | 6-Amino-2-oxohexanoate → Delta1-Piperideine-2-carboxylate + H2O | peroxisome | - | - | -
1PPDCRp: Delta1-Piperideine-2-Carboxylate Reductase, Perixosomal | H+ + Delta1-Piperideine-2-carboxylate + NADH → L-pipecolic acid; piperidine-2-carboxylic acid + NAD+ | peroxisome | 1.5.1.1, 1.5.1.21 | - | -
LPCOXp: L-Pipecolate Oxidase, Peroxisomal | L-pipecolic acid; piperidine-2-carboxylic acid + O2 → H+ + Hydrogen peroxide + 2,3,4,5-Tetrahydropyridine-2-carboxylate | peroxisome | 1.5.3.7 | PIPOX | -
SACCD3m: Saccharopine Dehydrogenase (NADP, L-Lysine Forming), Mitochondrial | H+ + NADPH + 2-Oxoglutarate + L-Lysine → H2O + NADP+ + L Saccharopine C11H19N2O6 | mitochondrion | 1.5.1.8 | AASS | -
SACCD4m: Saccharopine Dehydrogenase (NAD, L-Glutamate Forming), Mitochondrial | H2O + NADP+ + L Saccharopine C11H19N2O6 → H+ + NADPH + L-Glutamate + L 2 Aminoadipate 6 semialdehyde C6H11NO3 | mitochondrion | 1.5.1.10, 1.5.1.9 | AASS | -
AASAD3m: L-Aminoadipate-Semialdehyde Dehydrogenase (NADH), Mitochondrial | H2O + NAD+ + L 2 Aminoadipate 6 semialdehyde C6H11NO3 → 2 H+ + L 2 Aminoadipate C6H10NO4 + NADH | mitochondrion | 1.2.1.31 | - | -
r0450: L-2-Aminoadipate:2-Oxoglutarate Aminotransferase Lysine Biosynthesis Lysine Degradation | L 2 Aminoadipate C6H10NO4 + 2-Oxoglutarate ⇌ 2 Oxoadipate C6H6O5 + L-Glutamate | mitochondrion | 2.6.1.39 | AADAT | -
2OXOADOXm: 2-Oxoadipate:Lipoamde 2-Oxidoreductase (Decarboxylating And Acceptor-Succinylating), Mitochondrial | NAD+ + 2 Oxoadipate C6H6O5 + CoA → NADH + CO2 + Glutaryl-CoA mitochondria | mitochondrion | 1.2.1.52, 1.2.4.2, 1.8.1.4 | (OGDH and DLD and PDHX and DLST) or (OGDH and DLD and PDHX and DLST) | -
TD2GLTRCOAm: Acyl Coenzyme A Dehydrogenase for Glutaryl Coenzyme A, Forming Trans-Delta-2-Glutaryl Coenzyme A | Glutaryl-CoA mitochondria + FAD → FADH2 + Trans-Delta-2-Glutaryl Coenzyme A | mitochondrion | - | - | -
3HGLUTCOAm: Acyl Coenzyme A Dehydrogenase for Glutaryl Coenzyme A, Forming 3-Hydroxy-Glutaryl Coenzyme A | H2O + Trans-Delta-2-Glutaryl Coenzyme A → 3-Hydroxy-Glutaryl Coenzyme A | mitochondrion | - | - | -
3OHGLUTACm: Formation of 3-Hydroxy-Glutarate | H2O + 3-Hydroxy-Glutaryl Coenzyme A → H+ + CoA + 3-Hydroxy-Glutarate | mitochondrion | - | - | -
GLUTACOAm: Formation of Glutaconyl Coenzyme A | Glutaryl-CoA mitochondria + FAD → FADH2 + Glutaconyl Coenzyme A | mitochondrion | - | - | -
GLUTCONm: Formation of Glutaconic Acid | H2O + Glutaconyl Coenzyme A → H+ + CoA + Glutaconate | mitochondrion | - | - | -
r0525: N6- (L-1, 3-Dicarboxypropyl)-L-Lysine:NAD+ Oxidoreductase | H2O + NAD+ + L Saccharopine C11H19N2O6 ⇌ H+ + NADH + L-Glutamate + L 2 Aminoadipate 6 semialdehyde C6H11NO3 | mitochondrion | 1.5.1.9 | AASS | -
RE1254C: Dopamine Beta-Monooxygenase | H2O + H+ + 2,3,4,5-Tetrahydropyridine-2-carboxylate ⇌ L 2 Aminoadipate 6 semialdehyde C6H11NO3 | cytosol | - | - | -
r0594: L-2-Aminoadipate-6-Semialdehyde:NAD+ 6-Oxidoreductase Lysine Degradation | H2O + NAD+ + L 2 Aminoadipate 6 semialdehyde C6H11NO3 → 2 H+ + L 2 Aminoadipate C6H10NO4 + NADH | cytosol | - | ALDH7A1 | -
2AMADPTm: L-2-Aminoadipate Shuttle (Cytosol/Mitochondria) | L 2 Aminoadipate C6H10NO4 [cytosol] + 2-Oxoglutarate [mitochondrion] → L 2 Aminoadipate C6H10NO4 [mitochondrion] + 2-Oxoglutarate [cytosol] | several | - | SLC25A21 | -
AATAi: 2-Aminoadipate Transaminase, Irreversible | L 2 Aminoadipate C6H10NO4 + 2-Oxoglutarate ⇌ 2 Oxoadipate C6H6O5 + L-Glutamate | cytosol | - | AADAT or AADAT | -
ADPOHc: Hydroxylation of 2-Oxoadipate | H+ + NADH + 2 Oxoadipate C6H6O5 ⇌ NAD+ + 2-Hydroxyadipic Acid | cytosol | - | - | -
BBHOX: 4-Trimethylammoniobutanoate, 2-Oxoglutarate:Oxygen Oxidoreductase (3-Hydroxylating) | O2 + 2-Oxoglutarate + 4-Trimethylammoniobutanoate → CO2 + L-Carnitine + Succinate | cytosol | 1.14.11.1 | BBOX1 | -
TMLYSOX: Trimethyllysine Dioxygenase | O2 + 2-Oxoglutarate + N6,N6,N6-Trimethyl-L-lysine → CO2 + Succinate + 3-Hydroxy-N6,N6,N6-trimethyl-L-lysine | cytosol | 1.14.11.8 | TMLHE | -
GHMT3: Glycine Hydroxymethyltransferase | H+ + 3-Hydroxy-N6,N6,N6-trimethyl-L-lysine → Glycine + 4-Trimethylammoniobutanal | cytosol | 4.1.2.- | SHMT1 or SHMT1 | -
TMABADH: 4-Trimethylaminobutyraldehyde Dehydrogenase | H2O + NAD+ + 4-Trimethylammoniobutanal → 2 H+ + NADH + 4-Trimethylammoniobutanoate | cytosol | 1.2.1.47 | ALDH9A1 | -
ACLYSHYc: Hydrolysis of Acetyl-Lysine | H2O + Acetyl-L-Lysine ⇌ Acetate + L-Lysine | cytosol | - | - | -
HMCRNc: Formation of Homocitrulline | L-Lysine + Carbamoyl phosphate ⇌ H+ + Phosphate + Homocitrulline | cytosol | - | - | -
LYSACm: Acetylation of Lysine | Acetyl-CoA + L-Lysine → H+ + CoA + Acetyl-L-Lysine | mitochondrion | - | - | -

Genes: SLC25A21, OGDH, DLD, PDHX, DLST, AADAT, BBOX1, SHMT1, PIPOX, AASS, ALDH9A1, TMLHE, ALDH7A1